One subsystem of AGORA2 Klebsiella pneumoniae VAKPC297, a genome-scale metabolic model of Klebsiella pneumoniae VAKPC297, version 2.01: 68 reactions and 61 genes.
Reactions are grouped by the subsystem they have in other AGORA2 strains.

- 2 Atrazine + O2 <=> 2 Acetone + 2 Deisopropylatrazine in the cytoplasm. Atrazine: acetone transferase, encoded by WP_004151219.1.
- 2 Deethylatrazine + O2 <=> 2 Acetone + 2 Deisopropyldeethylatrazine in the cytoplasm. Deethylatrazine monooxygenase, encoded by WP_004151219.1.
- 2 Deisopropylatrazine + O2 <=> 2 Acetaldehyde + 2 Deisopropyldeethylatrazine in the cytoplasm. Deisopropylatrazine monooxygenase, encoded by WP_004151219.1.
- 2 Atrazine + O2 <=> 2 Acetaldehyde + 2 Deethylatrazine in the cytoplasm. Atrazine: Deethylatrazine methyltransferase, encoded by WP_004151219.1.
- Fluoroacetaldehyde + L-threonine <=> 4-Fluoro-L-threonine + Acetaldehyde in the cytoplasm. fluoroacetaldehyde:L-threonine aldehydetransferase, encoded by WP_004149616.1.
- Aldophosphamide + proton + Nicotinamide adenine dinucleotide - reduced <=> Alcophosphamide + Nicotinamide adenine dinucleotide in the cytoplasm. alcophosphamide:NAD+ oxidoreductase, encoded by WP_020314595.1 or HK45_RS22025 or WP_004151427.1 or HK45_RS23805 or WP_004151164.1 or WP_002904422.1 or WP_002886990.1 or WP_002901714.1 or HK45_RS07760 or HK45_RS10125 or WP_004151585.1 or HK45_RS0127465 or WP_002901258.1 or HK45_RS03680 or HK45_RS05535.
- Water + Nicotinamide adenine dinucleotide + o-Formylbenzoic acid <=> 2 proton + Nicotinamide adenine dinucleotide - reduced + Phthalate in the cytoplasm. 2-carboxybenzaldehyde dehydrogenase, encoded by WP_002905425.1 or HK45_RS06150 or WP_002920570.1 or WP_002913227.1 or HK45_RS19915.
- 2-Hydroxy-6-oxo-6-(2-carboxyphenyl)-hexa-2,4-dienoate + Water <=> proton + 2-Oxopent-4-enoate + Phthalate in the cytoplasm. 2-Hydroxy-6-oxo-6-(2-carboxyphenyl)-hexa-2,4-dienoate hydrolase, encoded by HK45_RS19625.
- 2-Hydroxy-6-oxo-(2-aminophenyl)-hexa-2,4-dienoate + Water <=> anthranilate + proton + 2-Oxopent-4-enoate in the cytoplasm. 2-Hydroxy-6-oxo-(2-aminophenyl)-hexa-2,4-dienoate benzoylhydrolase, encoded by HK45_RS19625.
- 2-Hydroxy-6-oxo-octa-2,4-dienoate + Water <=> proton + 2-Oxopent-4-enoate + Propionate in the cytoplasm. 2-Hydroxy-6-oxo-octa-2,4-dienoate acylhydrolase, encoded by HK45_RS19625.
- Cyclohexylamine + Water + O2 => Cyclohexanone + Hydrogen peroxide + Ammonium in the cytoplasm. Cyclohexylamine:oxygen oxidoreductase (deaminating), encoded by WP_004152217.1 or HK45_RS08330 or WP_002914076.1.
- (1-Hydroxycyclohexan-1-yl)acetyl-CoA <=> Acetyl-CoA + Cyclohexanone + proton in the cytoplasm. (1-Hydroxycyclohexan-1-yl)acetyl-CoA cyclohexanone-lyase, encoded by WP_004151836.1 or HK45_RS24940.
- Cyclohexane + proton + Nicotinamide adenine dinucleotide - reduced + O2 => Cyclohexanol + Water + Nicotinamide adenine dinucleotide in the cytoplasm. Cyclohexane Reductase (NADH), encoded by WP_004151219.1.
- proton + Monochlorobenzene + Nicotinamide adenine dinucleotide - reduced + O2 => 3-Chloro-cis-1,2-dihydroxycyclohexa-3,5-diene + Nicotinamide adenine dinucleotide in the cytoplasm. Chlorobenzene Reductase, encoded by HK45_RS24060.
- cis-3-Chloro-2-propene-1-ol + Nicotinamide adenine dinucleotide <=> cis-3-Chloroallyl aldehyde + proton + Nicotinamide adenine dinucleotide - reduced in the cytoplasm. cis-3-Chloro-2-propene-1-ol:NAD+ oxidoreductase, encoded by HK45_RS07760 or HK45_RS10125 or WP_004151585.1 or WP_002886990.1 or WP_002901714.1 or HK45_RS03680 or WP_002901258.1 or HK45_RS0127465 or HK45_RS05535 or WP_004151164.1 or WP_020314595.1 or HK45_RS23805 or WP_004151427.1 or HK45_RS22025 or WP_002904422.1.
- Cephalosporin C + Water <=> Acetate + Deacetylcephalosporin C + proton in the cytoplasm. Cephalosporin-C acetylhdrolase, encoded by WP_002883417.1.
- Carbazole + proton + Nicotinamide adenine dinucleotide - reduced + O2 => 2-Aminobiphenyl-2,3-diol + Nicotinamide adenine dinucleotide in the cytoplasm. 9H-carbazole,NADH:oxygen oxidoreductase (2,3-hydroxylating), encoded by HK45_RS24060.
- Dibenzo-p-dioxin + Nicotinamide adenine dinucleotide - reduced + O2 => Nicotinamide adenine dinucleotide + 2,2,3-Trihydroxydiphenylether in the cytoplasm. Dibenzo-p-dioxin Reductase, encoded by HK45_RS24060.
- 3,4-Dichloroaniline + Malonyl-CoA <=> N-(3,4-Dichlorophenyl)-malonamate + Coenzyme A in the cytoplasm. Malonyl-CoA:3,4-dichloroaniline N-malonyltransferase, encoded by HK45_RS09970 or WP_002906551.1.
- 1,4-Dichlorobenzene + proton + Nicotinamide adenine dinucleotide - reduced + O2 => 3,6-Dichloro-cis-1,2-dihydroxycyclohexa-3,5-diene + Nicotinamide adenine dinucleotide in the cytoplasm. 1,4-Dichlorobenzene Reductase, encoded by HK45_RS24060.
- Dichloromethane + Water <=> 2 Hydrochloric Acid + formaldehyde in the cytoplasm. Dichloromethane chloride-lyase (chloride-hydrolysing), encoded by HK45_RS21385 or WP_002883383.1 or HK45_RS17190.
- formaldehyde + Mycothiol + Nicotinamide adenine dinucleotide <=> proton + Nicotinamide adenine dinucleotide - reduced + S-Formylmycothiol in the cytoplasm. formaldehyde:NAD+ oxidoreductase (mycothiol-formylating), encoded by HK45_RS19915 or HK45_RS06150 or WP_002905425.1 or WP_002913227.1 or WP_002920570.1.
- 5,6-Dihydro-5-fluorouracil + Water <=> alpha-Fluoro-beta-ureidopropionic acid + proton in the cytoplasm. 5,6-dihydro-5-fluorouracil amidohydrolase, encoded by HK45_RS08240 or HK45_RS00075 or HK45_RS23375.
- Dibenzofuran + proton + Nicotinamide adenine dinucleotide - reduced + O2 => Nicotinamide adenine dinucleotide + 2,2,3-Trihydroxybiphenyl in the cytoplasm. Dibenzofuran Reductase, encoded by HK45_RS24060.
- 5-Deoxy-5-fluorocytidine + Water + proton <=> 5-Deoxy-5-fluorouridine + Ammonium in the cytoplasm. 5-deoxy-5-fluorocytidine aminohydrolase, encoded by HK45_RS11555.
- 2,5-Dioxopiperazine + Water <=> Glycylglycine in the cytoplasm. 2,5-Dioxopiperazine amidohydrolase, encoded by WP_002904788.1.
- Ethylbenzene + proton + Nicotinamide adenine dinucleotide - reduced + O2 => cis-1,2-Dihydro-3-ethylcatechol + Nicotinamide adenine dinucleotide in the cytoplasm. Ethylbenzene Reductase, encoded by HK45_RS24060.
- Fluorobenzene + proton + Nicotinamide adenine dinucleotide - reduced + O2 => 1-Fluorocyclohexadiene-cis,cis-1,2-diol + Nicotinamide adenine dinucleotide in the cytoplasm. Fluorobenzene Reductase: NADPH, encoded by HK45_RS24060.
- Fluorobenzene + proton + Nicotinamide adenine dinucleotide - reduced + O2 => 4-Fluorocyclohexadiene-cis,cis-1,2-diol + Nicotinamide adenine dinucleotide in the cytoplasm. Fluorobenzene Reductase: NADH, encoded by HK45_RS24060.
- 4-Sulfobenzaldehyde + Water + Nicotinamide adenine dinucleotide <=> 4-Sulfobenzoate + 2 proton + Nicotinamide adenine dinucleotide - reduced in the cytoplasm. 4-formylbenzenesulfonate:NAD+ oxidoreductase, encoded by WP_004151217.1.
- 5-Fluorodeoxyuridine + ATP <=> 5-Fluorodeoxyuridine monophosphate + ADP in the cytoplasm. ATP:5-fluorodeoxyuridine 5-phosphotransferase, encoded by WP_002915158.1.
- Diphenylenemethane + proton + Nicotinamide adenine dinucleotide - reduced + O2 => Diphenylene carbinol + Water + Nicotinamide adenine dinucleotide in the cytoplasm. fluorene,NADH:oxygen oxidoreductase, encoded by HK45_RS24060.
- 5-Fluorouridine + ATP <=> 5-Fluorouridine monophosphate + ADP in the cytoplasm. ATP:5-fluorouridine 5-phosphotransferase, encoded by HK45_RS06805 or WP_004151082.1.
- 5-Fluorouracil + proton + 5-Phospho-alpha-D-ribose 1-diphosphate <=> 5-Fluorouridine monophosphate + Diphosphate in the cytoplasm. 5-fluorouridine monophosphate:diphosphate phospho-alpha-D-ribosyl-transferase, encoded by WP_002913213.1 or HK45_RS26760.
- ATP + Guanidinoethyl methyl phosphate <=> ADP + proton + N-Phosphoguanidinoethyl methyl phosphate in the cytoplasm. ATP:guanidinoethyyl-methyl-phosphate phosphotransferase, encoded by HK45_RS00940.
- 4-Hydroxybenzoylformate + proton <=> 4-Hydroxybenzaldehyde (iJN746) + Carbon dioxide in the cytoplasm. 4-Hydroxybenzoylformate carboxy-lyase, encoded by HK45_RS24050 or HK45_RS08975.
- Chloral Hydrate + proton + Nicotinamide adenine dinucleotide - reduced => Trichloroethanol + Water + Nicotinamide adenine dinucleotide in the cytoplasm. Trichloroethanol:NAD+ Oxidoreductase (EC 1.1.1.1), encoded by WP_002904422.1 or WP_004151164.1 or WP_020314595.1 or WP_004151427.1 or HK45_RS22025 or HK45_RS23805 or WP_002901258.1 or HK45_RS03680 or HK45_RS0127465 or HK45_RS05535 or HK45_RS10125 or HK45_RS07760 or WP_004151585.1 or WP_002901714.1 or WP_002886990.1. KEGG R07105.
- 2-Hydroxy-4-hydroxymethyl-benzaldehyde + Water + Nicotinamide adenine dinucleotide <=> 4-Hydroxymethylsalicylate + 2 proton + Nicotinamide adenine dinucleotide - reduced in the cytoplasm. 4-Hydroxymethylsalicylaldehyde: NAD+ Oxidoreductase, encoded by HK45_RS19915 or WP_002905425.1 or HK45_RS06150 or WP_002920570.1 or WP_002913227.1.
- 1-Hydroxy-2-naphthaldehyde + Water + Nicotinamide adenine dinucleotide <=> 1-Hydroxy-2-naphthoate + 2 proton + Nicotinamide adenine dinucleotide - reduced in the cytoplasm. 1-Hydroxy-2-naphthaldehyde: NAD+ Oxidoreductase, encoded by HK45_RS19915 or WP_002920570.1 or WP_002913227.1 or HK45_RS06150 or WP_002905425.1.
- 6-Oxo-2-hydroxycyclohexane-1-carboxyl-CoA + Water <=> 3-Hydroxypimelyl-CoA + proton in the cytoplasm. 2-hydroxy-6-oxocyclohexane-1-carbonyl-CoA hydrolase (decyclizing), encoded by WP_004151123.1 or HK45_RS15875 or WP_009652884.1 or HK45_RS23515.
- 6-Ketoxycyclohex-1-ene-1-carboxyl-CoA + 2 Water <=> 3-Hydroxypimelyl-CoA + proton in the cytoplasm. 6-oxocyclohex-1-ene-1-carbonyl-CoA hydrolase (decyclizing), encoded by HK45_RS19625.
- 4-Hydroxy-5-phenyltetrahydro-1,3-oxazin-2-one + Nicotinamide adenine dinucleotide <=> 5-Phenyl-1,3-oxazinane-2,4-dione + proton + Nicotinamide adenine dinucleotide - reduced in the cytoplasm. 4-hydroxy-5-phenyltetrahydro-1,3-oxazin-2-one:NAD+ oxidoreductase, encoded by WP_004151164.1 or WP_020314595.1 or WP_004151427.1 or HK45_RS23805 or HK45_RS22025 or WP_002904422.1 or HK45_RS07760 or HK45_RS10125 or WP_004151585.1 or WP_002901714.1 or WP_002886990.1 or HK45_RS0127465 or WP_002901258.1 or HK45_RS03680 or HK45_RS05535.
- 3-Isopropylbut-3-enoyl-CoA + Water <=> 3-Isopropylbut-3-enoic acid + Coenzyme A + 2 proton in the cytoplasm. 3-Isopropylbut-3-enoyl-CoA thioesterase, encoded by WP_004151123.1 or HK45_RS15875 or WP_009652884.1 or HK45_RS23515.
- proton + Nicotinamide adenine dinucleotide - reduced + O2 + p-Cumate => cis-2,3-Dihydroxy-2,3-dihydro-p-cumate + Nicotinamide adenine dinucleotide in the cytoplasm. 4-isopropylbenzoate:oxygen 2,3-oxidoreductase, encoded by HK45_RS24060.
- 4-Isopropenyl-2-ketocyclohexane-1-carboxyl-CoA + Water <=> 3-Isopropenylpimelyl-CoA + proton in the cytoplasm. 4-Isopropenyl-2-oxy-cyclohexanecarboxyl-CoA Hydrolase, encoded by HK45_RS19625.
- 2-Oxocyclohexane-1-carbonyl-CoA + Water <=> 2 proton + Pimeloyl-CoA in the cytoplasm. 2-Ketocyclohexane-1-carboxyl-CoA Hydrolase, encoded by WP_004151123.1 or HK45_RS23515 or WP_009652884.1 or HK45_RS15875.
- ATP + Deoxy-5-methylcytidylate <=> 5-Methyldeoxycytidine diphosphate + ADP in the cytoplasm. ATP:5-methyldeoxycytidine-5-phosphate phosphotransferase, encoded by WP_002889306.1.
- Water + 2-Hydroxy-3-methylbenzaldehyde + Nicotinamide adenine dinucleotide <=> 3-Methylsalicylate + 2 proton + Nicotinamide adenine dinucleotide - reduced in the cytoplasm. 3-Methylsalicylaldehyde: NAD+ Oxidoreductase, encoded by WP_002920570.1 or WP_002913227.1 or WP_002905425.1 or HK45_RS06150 or HK45_RS19915.
- proton + Nicotinamide adenine dinucleotide phosphate - reduced + Narbomycin + O2 => Water + Nicotinamide adenine dinucleotide phosphate + Pikromycin in the cytoplasm. narbomycin,reduced ferredoxin:oxygen oxidoreductase (pikromycin-forming), encoded by WP_004151384.1.
- 1-Naphthaldehyde + Water + Nicotinamide adenine dinucleotide <=> alpha-Naphthoic acid + 2 proton + Nicotinamide adenine dinucleotide - reduced in the cytoplasm. 1-Naphthaldehyde: NAD+ Oxidoreductase, encoded by HK45_RS19915 or HK45_RS06150 or WP_002905425.1 or WP_002913227.1 or WP_002920570.1.
- alpha-Naphthoic acid + proton + Nicotinamide adenine dinucleotide - reduced + O2 => cis-1,2-Dihydroxy-1,2-dihydro-8-carboxynaphthalene + Nicotinamide adenine dinucleotide in the cytoplasm. 1-Naphthoate Reductase, encoded by HK45_RS24060.
- 2-Naphthaldehyde + Water + Nicotinamide adenine dinucleotide <=> beta-Naphthoic acid + 2 proton + Nicotinamide adenine dinucleotide - reduced in the cytoplasm. 2-Naphthaldehyde: NAD+ Oxidoreductase, encoded by HK45_RS19915 or WP_002905425.1 or HK45_RS06150 or WP_002913227.1 or WP_002920570.1.
- 6-Oxo-2-hydroxy-7-(4-chlorophenyl)-3,8,8-trichloroocta-2E,4E,7E- trienoate + Water <=> 2-(4-Chlorophenyl)-3,3-dichloropropenoate + proton + 2-Hydroxy-3-chloropenta-2,4-dienoate in the cytoplasm. 6-Oxo-2-hydroxy-7-(4-chlorophenyl)-3,8,8-trichloroocta-2E,4E,7E-trienoate hydrolase, encoded by HK45_RS19625.
- 2-Methylbenzoic acid + proton + Nicotinamide adenine dinucleotide - reduced + O2 => 1,2-Dihydroxy-6-methylcyclohexa-3,5-dienecarboxylate + Nicotinamide adenine dinucleotide in the cytoplasm. o-Toluate Reductase, encoded by HK45_RS24060.
- Water + Penicillin <=> proton + Penicilloic acid in the cytoplasm. Penicillin hydrolase, encoded by HK45_RS23375 or HK45_RS00075 or HK45_RS08240.
- Water + Penicillin G => Benzylpenicilloic acid + proton in the cytoplasm. Penicillin G Hydrolase, encoded by HK45_RS08240 or HK45_RS00075 or HK45_RS23375.
- Water + Paraoxon <=> 4-nitrophenolate + Diethylphosphoric acid + proton in the cytoplasm. Paraoxon Hydrolase, encoded by HK45_RS20045 or WP_002923203.1.
- Water + Parathion <=> 4-nitrophenolate + Diethylthiophosphoric acid + proton in the cytoplasm. Parathion Hydrolase, encoded by WP_002923203.1 or HK45_RS20045.
- 2-Phenyl-1,3-propanediol monocarbamate + Nicotinamide adenine dinucleotide <=> 3-Carbamoyl-2-phenylpropionaldehyde + proton + Nicotinamide adenine dinucleotide - reduced in the cytoplasm. 2-phenyl-1,3-propanediol monocarbamate:NAD+ oxidoreductase, encoded by WP_002901258.1 or HK45_RS0127465 or HK45_RS03680 or HK45_RS05535 or HK45_RS07760 or HK45_RS10125 or WP_004151585.1 or WP_002901714.1 or WP_002886990.1 or WP_002904422.1 or WP_004151164.1 or WP_020314595.1 or WP_004151427.1 or HK45_RS22025 or HK45_RS23805.
- Styrene oxide <=> phenylacetaldehyde in the cytoplasm. Styrene-oxide isomerase, encoded by WP_002915711.1.
- proton + Nicotinamide adenine dinucleotide - reduced + O2 + Styrene => Nicotinamide adenine dinucleotide + Styrene cis-glycol in the cytoplasm. Styrene Reductase, encoded by HK45_RS24060.
- proton + Nicotinamide adenine dinucleotide - reduced + O2 + Trichlorobenzene A => Nicotinamide adenine dinucleotide + 3,4,6-Trichloro-cis-1,2-dihydroxycyclohexa-3,5-diene in the cytoplasm. 1,2,4-Trichlorobenzene Reductase, encoded by HK45_RS24060.
- Nicotinamide adenine dinucleotide + trans-3-Chloro-2-propene-1-ol <=> proton + Nicotinamide adenine dinucleotide - reduced + trans-3-Chloroallyl aldehyde in the cytoplasm. trans-3-Chloro-2-propene-1-ol:NAD+ oxidoreductase, encoded by WP_004151164.1 or WP_020314595.1 or WP_004151427.1 or HK45_RS23805 or HK45_RS22025 or WP_002904422.1 or HK45_RS10125 or HK45_RS07760 or WP_004151585.1 or WP_002886990.1 or WP_002901714.1 or WP_002901258.1 or HK45_RS03680 or HK45_RS0127465 or HK45_RS05535.
- Hydroxymethylbenzene|Phenylcarbinol|Phenylmethanol|Benzenemethanol|alpha-Hydroxytoluene|Benzyl alcohol + Oxidized ferredoxin + Water <=> Reduced ferredoxin + O2 + Toluene in the cytoplasm. toluene, ferredoxin:oxygen oxidoreductase, encoded by WP_004151219.1.
- 6-Thioinosine 5-monophosphate + Water + Nicotinamide adenine dinucleotide <=> 6-Thioxanthine 5-monophosphate + proton + Nicotinamide adenine dinucleotide - reduced in the cytoplasm. 6-thioinosine 5-monophosphate:NAD+ oxidoreductase, encoded by WP_004151980.1.
- Nicotinamide adenine dinucleotide - reduced + O2 + Toluene-4-sulfonate => 4-Methylcatechol + Nicotinamide adenine dinucleotide + Sulfite in the cytoplasm. toluene-4-sulfonate,NADH:oxygen oxidoreductase (3,4-hydroxylating, sulfite-forming), encoded by HK45_RS24060.
- proton + Nicotinamide adenine dinucleotide phosphate - reduced + O2 + Toluate => cis-1,2-Dihydroxy-4-methylcyclohexa-3,5-diene-1-carboxylate + Nicotinamide adenine dinucleotide phosphate in the cytoplasm. Toluate Reductase, encoded by HK45_RS24060.
- ATP + Viomycin <=> ADP + proton + O-Phosphoviomycin in the cytoplasm. ATP:viomycin O-phosphotransferase, encoded by WP_002884819.1 or HK45_RS05160.

Subsystem: Xenobiotics metabolism